Cysteine Metabolism in an organism or community that the file does not name
Subsystem of iSynCJ816 (hongzhonglu/AlphaGEM), a genome-scale metabolic model of an organism or community that the file does not name. It holds 12 reactions and 21 genes.
The model file names no subsystems; reactions are grouped by the subsystem or pathway that their identifiers have in BiGG, VMH, KEGG or MetaCyc, so a group may be only a fragment of its pathway.

1. Alanyl aminopeptidase (cys-gly), EC 3.4.11.2, 3.4.13.18, 3.4.11.23, 3.4.11.1, 3.4.13.-
   Cys Gly C5H10N2O3S + H2O → L-Cysteine + Glycine  (cytosol)
   Genes: SGL_RS17040 and SGL_RS09430 and map and map and map
   Rhea 28786, 28785; KEGG R00899; MetaNetX MNXR95828

2. Cysteine transaminase, EC 2.6.1.3, 2.6.1.1
   2-Oxoglutarate + L-Cysteine ⇌ L-Glutamate + Mercaptopyruvate  (cytosol)
   Genes: SGL_RS13785
   Rhea 17444, 17442; KEGG R00896, R00895; MetaNetX MNXR96990

3. Serine O-acetyltransferase, EC 2.3.1.30
   Acetyl-CoA + L-Serine → O-Acetyl-L-serine + CoA  (cytosol)
   Genes: cysE
   Rhea 24560, 24563; KEGG R00586; MetaNetX MNXR104275

4. Cysteine synthase, EC 2.5.1.47, 2.5.1.65
   O-Acetyl-L-serine + Hydrogen sulfide → Acetate + L-Cysteine + H+  (cytosol)
   Genes: SGL_RS02310 or cysK
   Rhea 14829, 14831; KEGG R00897; MetaNetX MNXR97007

5. Adenylyl-sulfate kinase, EC 2.7.1.25
   Adenosine 5'-phosphosulfate + ATP C10H12N5O13P3 → ADP C10H12N5O10P2 + H+ + 3'-Phosphoadenylyl sulfate  (cytosol)
   Genes: cysC
   Rhea 24155, 24152; KEGG R00509; MetaNetX MNXR95159

6. Phosphoadenylyl-sulfate reductase (thioredoxin), EC 1.8.4.8
   3'-Phosphoadenylyl sulfate + Reduced thioredoxin → 2 H+ + Adenosine 3',5'-bisphosphate + Sulfite + Oxidized thioredoxin  (cytosol)
   Genes: cysH
   KEGG R02021; MetaNetX MNXR102376

7. 3',5'-bisphosphate nucleotidase, EC 3.1.3.7, 3.1.3.97
   H2O + Adenosine 3',5'-bisphosphate → AMP C10H12N5O7P + Phosphate  (cytosol)
   Genes: SGL_RS16880
   Rhea 10041, 10040; KEGG R00188; MetaNetX MNXR96321

8. 3',5'-bisphosphate nucleotidase, EC 3.1.3.7, 3.1.3.97
   H2O + Adenosine 3',5'-bisphosphate → AMP C10H12N5O7P + Phosphate  (cytosol)
   Genes: SYNPCC7942_RS00880 or SYNPCC7942_RS04960
   Rhea 10041, 10040; KEGG R00188; MetaNetX MNXR96321

9. Serine O-acetyltransferase, EC 2.3.1.30
   Acetyl-CoA + L-Serine → O-Acetyl-L-serine + CoA  (cytosol)
   Genes: SYNPCC7942_RS12295 or SYNPCC7942_RS13375
   Rhea 24560, 24563; KEGG R00586; MetaNetX MNXR104275

10. Cysteine synthase, EC 2.5.1.47, 2.5.1.65
   O-Acetyl-L-serine + Hydrogen sulfide → Acetate + L-Cysteine  (cytosol)
   Genes: SYNPCC7942_RS00870 or SYNPCC7942_RS13425 or SYNPCC7942_RS13380 or SYNPCC7942_RS07500
   Rhea 14829, 14831; KEGG R00897; MetaNetX MNXR97007

11. Alanyl aminopeptidase (cys-gly), EC 3.4.11.2, 3.4.13.18, 3.4.11.23, 3.4.11.1, 3.4.13.-
   Cys Gly + H2O → L-Cysteine + Glycine  (cytosol)
   Genes: SYNPCC7942_RS05815 or SYNPCC7942_RS06095
   Rhea 28786, 28785; KEGG R00899; MetaNetX MNXR95828

12. Adenylyl-sulfate kinase, EC 2.7.1.25
   Adenosine 5'-phosphosulfate + ATP → ADP C10H12N5O10P2 + H+ + 3'-Phosphoadenylyl sulfate  (cytosol)
   Genes: SYNPCC7942_RS04830
   Rhea 24155, 24152; KEGG R00509; MetaNetX MNXR95159